One subsystem of 1897028.0 (lanl/friendlyNets), a genome-scale metabolic model of Firmicutes bacterium CAG:129_59_24: 8 reactions and 6 genes.
The model file names no subsystems; reactions are grouped by the subsystem or pathway that their identifiers have in BiGG, VMH, KEGG or MetaCyc, so a group may be only a fragment of its pathway.

- Thiamin + ATP -> TPP + AMP + H+ in the cytosol. ATP:thiamine diphosphotransferase (EC 2.7.6.2), encoded by OLA28058.1.
- H2O + Thiamin -> 4-Methyl-5--2-hydroxyethyl-thiazole + H+ + Toxopyrimidine in the cytosol. Thiamin hydrolase (EC 3.5.99.2), encoded by OLA28059.1.
- Toxopyrimidine + ATP -> 4-Amino-5-phosphomethyl-2-methylpyrimidine + ADP + H+ in the cytosol. ATP:4-amino-5-hydroxymethyl-2-methylpyrimidine 5-phosphotransferase (EC 2.7.1.49), encoded by OLA28060.1.
- ATP + H+ + 4-Amino-5-phosphomethyl-2-methylpyrimidine -> ADP + 4-Amino-2-methyl-5-diphosphomethylpyrimidine in the cytosol. ATP:4-amino-2-methyl-5-phosphomethylpyrimidine phosphotransferase (EC 2.7.4.7), encoded by OLA28060.1.
- 4-Methyl-5--2-phosphoethyl-thiazole + 4-Amino-2-methyl-5-diphosphomethylpyrimidine -> Thiamine phosphate + PPi in the cytosol. 2-methyl-4-amino-5-hydroxymethylpyrimidine-diphosphate:4-methyl-5-(2-phosphoethyl)-thiazole 2-methyl-4-aminopyridine-5-methenyltransferase (EC 2.5.1.3), encoded by OLA28062.1.
- 2-(2-Carboxy-4-methylthiazol-5-yl)ethyl phosphate + 2 H+ + 4-Amino-2-methyl-5-diphosphomethylpyrimidine -> CO2 + PPi + Thiamine phosphate in the cytosol. thiamine-phosphate diphosphorylase (EC 2.5.1.3), encoded by OLA28062.1.
- ATP + 4-Methyl-5--2-hydroxyethyl-thiazole -> ADP + H+ + 4-Methyl-5--2-phosphoethyl-thiazole in the cytosol. ATP:4-methyl-5-(2-hydroxyethyl)-thiazole 2-phosphotransferase (EC 2.7.1.50), encoded by OLA28063.1.
- Pyruvate + H+ + Glyceraldehyde3-phosphate -> CO2 + 1-deoxy-D-xylulose5-phosphate in the cytosol. 1-Deoxy-D-xylulose-5-phosphate pyruvate-lyase (carboxylating) (EC 2.2.1.7), encoded by OLA27104.1.

Genes: OLA28062.1, OLA28060.1, OLA28058.1, OLA28059.1, OLA27104.1, OLA28063.1

Subsystem: Thiamine metabolism